Generated by homology with MetaCyc database (JunGeng/Microbiota-D3): formate assimilation into 5,10-methylenetetrahydrofolate
Organism: Streptococcus sp. M143
3 reactions and 2 genes.

1. formate--tetrahydrofolate ligase;formate:tetrahydrofolate ligase;formyltetrahydrofolate synthetase;formate:tetrahydropteroylpolyglutamate ligase;formate-tetrahydrofolate ligase (FORMATETHFLIG-RXN), EC 6.3.4.3
   ATP + formate + H4PteGlun <-> ADP + FORMYL-THF-GLU-N + phosphate  (system)
   Genes: WP_000845257.1

2. methenyl tetrahydrofolate cyclohydrolase;methenyltetrahydrofolate cyclohydrolase;5,10-methenyltetrahydrofolate 5-hydrolase (decyclizing);5,10-methenyl-tetrahydropteroyl-[gamma-Glu] 5-hydrolase (decyclizing) (METHENYLTHFCYCLOHYDRO-RXN), EC 3.5.4.9
   5-10-METHENYL-THF-GLU-N + H2O <-> FORMYL-THF-GLU-N + H+  (system)
   Genes: WP_083791289.1

3. NADP-dependent methylene tetrahydrofolate dehydrogenase;NADP+-dependent methylenetetrahydrofolate dehydrogenase;NADP-dependent methylenetetrahydrofolate dehydrogenase;5,10-methylenetetrahydrofolate:NADP+ oxidoreductase (METHYLENETHFDEHYDROG-NADP-RXN), EC 1.5.1.5
   (-)CH2H4folate + NADP+ <-> 5-10-METHENYL-THF-GLU-N + NADPH  (system)
   Genes: WP_083791289.1